Nitrogen metabolism - Aneurinibacillus sp. Ricciae_BoGa-3
KEGG pathway aneu00910
Organism: Aneurinibacillus sp. Ricciae_BoGa-3 (Prokaryotes > Bacteria > Bacilli > Aneurinibacillus)
Derived from the reference map by orthology, which does not show that the pathway is active here.
Only part of this genome's gene assignments is listed here.
Class: Metabolism > Energy metabolism

The biological process of the nitrogen cycle is a complex interplay among different microorganisms catalyzing different reactions, where nitrogen is found in various oxidation states ranging from +5 in nitrate to -3 in ammonia. The core nitrogen cycle involves four reduction pathways and two oxidation pathways. Nitrogen fixation is the process of reducing atmospheric molecular nitrogen to ammonia, a biologically useful reduced form incorporated into amino acids and other vital compounds. The ability of fixing atmospheric nitrogen by the nitrogenase enzyme complex is present in restricted prokaryotes (diazotrophs). The other reduction pathways are assimilatory nitrate reduction and dissimilatory nitrate reduction both for conversion to ammonia, and denitrification. Denitrification is a respiration in which nitrate or nitrite is reduced as a terminal electron acceptor under low oxygen or anoxic conditions, producing gaseous nitrogen compounds (N2, NO and N2O) to the atmosphere. The two oxidation pathways are nitrification and anaerobic ammonium oxidation (anammox). Nitrification is the oxidation of ammonia (NH3) with oxygen into nitrite followed by the oxidation of nitrite into nitrate. The first step is performed by ammonia-oxidizing microorganisms (e.g., Nitrosomonas and Nitrosococcus) and the second step by nitrite-oxidizing microorganisms (e.g., Nitrobacter). Anammox is a biochemical process of oxidizing ammonium (NH4+) into dinitrogen gas (N2) using nitrite as an electron acceptor. It occurs in the anammoxosome, a membrane bound compartment inside the cytoplasm, of anammox bacteria (e.g., Planctomycetes).

Assimilatory nitrate reduction, nitrate => ammonia (module M00531, complete in this genome):
1) Nitrate <=> Nitrite. Nitrite + Acceptor + H2O <=> Nitrate + Reduced acceptor (R00798, EC 1.7.99.-). Catalysed by assimilatory nitrate reductase catalytic subunit: PP175_06675.
2) Nitrite => Ammonia. Ammonia + 3 NAD+ + 2 H2O <=> Nitrite + 3 NADH + 3 H+ (R00787, EC 1.7.1.4). Catalysed by nitrite reductase [NAD(P)H] small subunit: nirD (PP175_04575), nirD (PP175_06670); nitrite reductase [NAD(P)H] large subunit: nirB (PP175_04570), nirB (PP175_06665). Alternatively: Ammonia + 3 NADP+ + 2 H2O <=> Nitrite + 3 NADPH + 3 H+ (R00789, EC 1.7.1.4). Catalysed by nitrite reductase [NAD(P)H] small subunit: nirD; nitrite reductase [NAD(P)H] large subunit: nirB.

Further reactions:
* Hydroxylamine => Ammonia. Ammonia + NAD+ + H2O <=> Hydroxylamine + NADH + H+ (R00143, EC 1.7.99.1). Catalysed by hydroxylamine reductase: hcp (PP175_02775).
* Formamide => Ammonia + Formate. Formamide + H2O <=> Formate + Ammonia (R00524, EC 3.5.1.49). Catalysed by formamidase: PP175_04445.

Modules complete in this genome:
* Assimilatory nitrate reduction, nitrate => ammonia (M00531)
